ecModel_batch (SysBioChalmers/EnzymeConstrained_humanModels): Transport, Golgi apparatus
Organism: Homo sapiens
45 reactions and 20 genes.
The model file names no subsystems; reactions are grouped by the subsystem or pathway that their identifiers have in BiGG, VMH, KEGG or MetaCyc, so a group may be only a fragment of its pathway.

1. HMR_0731
   ceramide pool [cytosol] => ceramide pool [Golgi apparatus]

2. HMR_4892
   H2O [cytosol] => H2O [Golgi apparatus]

3. HMR_7201
   Xyl-L-Ser [endoplasmic reticulum] => Xyl-L-Ser [Golgi apparatus]

4. HMR_7694
   H+ [cytosol] + K+ [Golgi apparatus] => H+ [Golgi apparatus] + K+ [cytosol]
   Genes: SLC9A7 or SLC9A8

5. HMR_7695
   H+ [cytosol] + Na+ [Golgi apparatus] => H+ [Golgi apparatus] + Na+ [cytosol]
   Genes: SLC9A7 or SLC9A8

6. HMR_7743
   GDP [cytosol] + H+ [cytosol] => GDP [Golgi apparatus] + H+ [Golgi apparatus]
   Genes: KPNA6 or XPO7 or XPO6

7. (reversible) (HMR_4892_REV)
   H2O [Golgi apparatus] => H2O [cytosol]

8. (reversible) (HMR_7694_REV)
   H+ [Golgi apparatus] + K+ [cytosol] => H+ [cytosol] + K+ [Golgi apparatus]
   Genes: SLC9A7 or SLC9A8

9. (reversible) (HMR_7695_REV)
   H+ [Golgi apparatus] + Na+ [cytosol] => H+ [cytosol] + Na+ [Golgi apparatus]
   Genes: SLC9A7 or SLC9A8

10. (reversible) (HMR_7743_REV)
   GDP [Golgi apparatus] + H+ [Golgi apparatus] => GDP [cytosol] + H+ [cytosol]
   Genes: KPNA6 or XPO7 or XPO6

11. HMR_0734
   PC-LD pool [cytosol] => PC-LD pool [Golgi apparatus]

12. (reversible) (HMR_0734_REV)
   PC-LD pool [Golgi apparatus] => PC-LD pool [cytosol]

13. HMR_0918
   UDP-galactose [cytosol] + UMP [Golgi apparatus] => UDP-galactose [Golgi apparatus] + UMP [cytosol]
   Genes: SLC35A3 or SLC35D2 or SLC35B4

14. (reversible) (HMR_0918_REV)
   UDP-galactose [Golgi apparatus] + UMP [cytosol] => UDP-galactose [cytosol] + UMP [Golgi apparatus]
   Genes: SLC35A3 or SLC35D2 or SLC35B4

15. HMR_4125
   UDP-xylose [cytosol] + UMP [Golgi apparatus] => UDP-xylose [Golgi apparatus] + UMP [cytosol]
   Genes: SLC35B4

16. (reversible) (HMR_4125_REV)
   UDP-xylose [Golgi apparatus] + UMP [cytosol] => UDP-xylose [cytosol] + UMP [Golgi apparatus]
   Genes: SLC35B4

17. HMR_7433
   UDP-N-acetyl-D-galactosamine [cytosol] + UMP [Golgi apparatus] => UDP-N-acetyl-D-galactosamine [Golgi apparatus] + UMP [cytosol]
   Genes: SLC35A2

18. (reversible) (HMR_7433_REV)
   UDP-N-acetyl-D-galactosamine [Golgi apparatus] + UMP [cytosol] => UDP-N-acetyl-D-galactosamine [cytosol] + UMP [Golgi apparatus]
   Genes: SLC35A2

19. HMR_7434
   UDP-N-acetylglucosamine [cytosol] + UMP [Golgi apparatus] => UDP-N-acetylglucosamine [Golgi apparatus] + UMP [cytosol]
   Genes: SLC35D2

20. (reversible) (HMR_7434_REV)
   UDP-N-acetylglucosamine [Golgi apparatus] + UMP [cytosol] => UDP-N-acetylglucosamine [cytosol] + UMP [Golgi apparatus]
   Genes: SLC35D2

21. HMR 1916 (HMR_1916)
   cholesterol [cytosol] => cholesterol [Golgi apparatus]
   Genes: HDLBP or NPC1

22. HMR_8661
   ATP [cytosol] + cholesterol [Golgi apparatus] + H2O [cytosol] => ADP [cytosol] + cholesterol [cytosol] + Pi [cytosol]
   Genes: ABCA1

23. (reversible) (HMR_1916_REV)
   cholesterol [Golgi apparatus] => cholesterol [cytosol]
   Genes: HDLBP or NPC1

24. HMR_7675
   glucose [cytosol] => glucose [Golgi apparatus]
   Genes: SLC2A1

25. (reversible) (HMR_7675_REV)
   glucose [Golgi apparatus] => glucose [cytosol]
   Genes: SLC2A1

26. HMR_7693
   CMP [Golgi apparatus] + CMP-N-acetylneuraminate [cytosol] => CMP [cytosol] + CMP-N-acetylneuraminate [Golgi apparatus]
   Genes: SLC35A1

27. (reversible) (HMR_7693_REV)
   CMP [cytosol] + CMP-N-acetylneuraminate [Golgi apparatus] => CMP [Golgi apparatus] + CMP-N-acetylneuraminate [cytosol]
   Genes: SLC35A1

28. HMR_7733
   GDP-L-fucose [cytosol] + GMP [Golgi apparatus] => GDP-L-fucose [Golgi apparatus] + GMP [cytosol]
   Genes: SLC35C1

29. (reversible) (HMR_7733_REV)
   GDP-L-fucose [Golgi apparatus] + GMP [cytosol] => GDP-L-fucose [cytosol] + GMP [Golgi apparatus]
   Genes: SLC35C1

30. HMR_7740
   PAPS [cytosol] => PAPS [Golgi apparatus]
   Genes: SLC35B2

31. (reversible) (HMR_7740_REV)
   PAPS [Golgi apparatus] => PAPS [cytosol]
   Genes: SLC35B2

32. HMR 8084 (HMR_8084)
   cGMP [cytosol] => cGMP [Golgi apparatus]

33. (reversible) (HMR_8084_REV)
   cGMP [Golgi apparatus] => cGMP [cytosol]

34. HMR 8086 (HMR_8086)
   cAMP [cytosol] => cAMP [Golgi apparatus]

35. (reversible) (HMR_8086_REV)
   cAMP [Golgi apparatus] => cAMP [cytosol]

36. HMR_8146
   glucosylceramide pool [cytosol] => glucosylceramide pool [Golgi apparatus]
   Genes: CERT1

37. (reversible) (HMR_8146_REV)
   glucosylceramide pool [Golgi apparatus] => glucosylceramide pool [cytosol]
   Genes: CERT1

38. HMR_8199
   alpha-GalNAc-globoside [cytosol] => alpha-GalNAc-globoside [Golgi apparatus]

39. (reversible) (HMR_8199_REV)
   alpha-GalNAc-globoside [Golgi apparatus] => alpha-GalNAc-globoside [cytosol]

40. HMR_8207
   sulfatide galactocerebroside [cytosol] => sulfatide galactocerebroside [Golgi apparatus]

41. (reversible) (HMR_8207_REV)
   sulfatide galactocerebroside [Golgi apparatus] => sulfatide galactocerebroside [cytosol]

42. HMR_8213
   digalactosylceramidesulfate [cytosol] => digalactosylceramidesulfate [Golgi apparatus]

43. (reversible) (HMR_8213_REV)
   digalactosylceramidesulfate [Golgi apparatus] => digalactosylceramidesulfate [cytosol]

44. HMR_8496
   acetate [cytosol] => acetate [Golgi apparatus]
   Genes: SLC16A12 or SLC16A9 or SLC16A13

45. (reversible) (HMR_8496_REV)
   acetate [Golgi apparatus] => acetate [cytosol]
   Genes: SLC16A12 or SLC16A9 or SLC16A13